# Biosynthesis of cofactors - Muriicola soli
KEGG pathway mur01240
Organism: Muriicola soli (Prokaryotes > Bacteria > Bacteroidota > Muriicola)
Genes are placed on KEGG's reference pathway by orthology. The organism may not use every step.
Class: Pathway map

## Pyrimidine ribonucleotide biosynthesis, UMP => UDP/UTP,CDP/CTP (module M00052, complete in this genome)
Step 1: UMP <=> UDP. ATP + UMP <=> ADP + UDP (R00158, EC 2.7.4.22). Catalysed by uridylate kinase: EQY75_01145.
Step 2: UDP <=> UTP. ATP + UDP <=> ADP + UTP (R00156, EC 2.7.4.6). Catalysed by nucleoside-diphosphate kinase: EQY75_08595.
Step 3: UTP => CTP. ATP + UTP + Ammonia <=> ADP + Orthophosphate + CTP (R00571, EC 6.3.4.2). Catalysed by CTP synthase: EQY75_03790. Alternatively: ATP + UTP + L-Glutamine + H2O <=> ADP + Orthophosphate + CTP + L-Glutamate (R00573, EC 6.3.4.2). Catalysed by CTP synthase: EQY75_03790.
Step 4: CTP <=> CDP. ATP + CDP <=> ADP + CTP (R00570, EC 2.7.4.6). Catalysed by nucleoside-diphosphate kinase: EQY75_08595.

## Coenzyme A biosynthesis, pantothenate => CoA (module M00120, complete in this genome)
Step 1: Pantothenate => D-4'-Phosphopantothenate. ATP + Pantothenate <=> ADP + D-4'-Phosphopantothenate (R03018, EC 2.7.1.33). Catalysed by type III pantothenate kinase: EQY75_11060.
Step 2: D-4'-Phosphopantothenate => (R)-4'-Phosphopantothenoyl-L-cysteine. CTP + D-4'-Phosphopantothenate + L-Cysteine <=> CMP + Diphosphate + (R)-4'-Phosphopantothenoyl-L-cysteine (R04231, EC 6.3.2.5). Catalysed by phosphopantothenoylcysteine decarboxylase / phosphopantothenate---cysteine ligase: coaBC (EQY75_07420).
Step 3: (R)-4'-Phosphopantothenoyl-L-cysteine => Pantetheine 4'-phosphate. (R)-4'-Phosphopantothenoyl-L-cysteine <=> Pantetheine 4'-phosphate + CO2 (R03269, EC 4.1.1.36). Catalysed by phosphopantothenoylcysteine decarboxylase / phosphopantothenate---cysteine ligase: coaBC.
Step 4: Pantetheine 4'-phosphate => Dephospho-CoA. ATP + Pantetheine 4'-phosphate <=> Diphosphate + Dephospho-CoA (R03035, EC 2.7.7.3). Catalysed by pantetheine-phosphate adenylyltransferase: EQY75_02520.
Step 5: Dephospho-CoA => CoA. ATP + Dephospho-CoA <=> ADP + CoA (R00130, EC 2.7.1.24). Catalysed by dephospho-CoA kinase: EQY75_07390.

## Adenine ribonucleotide biosynthesis, IMP => ADP,ATP (module M00049, complete in this genome)
Step 1: IMP => N6-(1,2-Dicarboxyethyl)-AMP. GTP + IMP + L-Aspartate <=> GDP + Orthophosphate + N6-(1,2-Dicarboxyethyl)-AMP (R01135, EC 6.3.4.4). Catalysed by adenylosuccinate synthase: EQY75_08665.
Step 2: N6-(1,2-Dicarboxyethyl)-AMP => AMP. N6-(1,2-Dicarboxyethyl)-AMP <=> Fumarate + AMP (R01083, EC 4.3.2.2). Catalysed by adenylosuccinate lyase: EQY75_07770.
Step 3: AMP => ADP. ATP + AMP <=> 2 ADP (R00127, EC 2.7.4.3). Catalysed by adenylate kinase: EQY75_10305.
Step 4: ADP => ATP. ATP + NDP <=> ADP + Nucleoside triphosphate (R00331, EC 2.7.4.6). Catalysed by nucleoside-diphosphate kinase: EQY75_08595.

## C1-unit interconversion, prokaryotes (module M00140, complete in this genome)
Step 1: Tetrahydrofolate => 5,10-Methylenetetrahydrofolate. 5,10-Methylenetetrahydrofolate + Glycine + H2O <=> Tetrahydrofolate + L-Serine (R00945, EC 2.1.2.1). Catalysed by glycine hydroxymethyltransferase: EQY75_07280.
Step 2: 5,10-Methylenetetrahydrofolate <=> 5,10-Methenyltetrahydrofolate. 5,10-Methylenetetrahydrofolate + NADP+ <=> 5,10-Methenyltetrahydrofolate + NADPH (R01220, EC 1.5.1.5). Catalysed by methylenetetrahydrofolate dehydrogenase (NADP+) / methenyltetrahydrofolate cyclohydrolase: folD (EQY75_09955).
Step 3: 5,10-Methenyltetrahydrofolate <=> 10-Formyltetrahydrofolate. 5,10-Methenyltetrahydrofolate + H2O <=> 10-Formyltetrahydrofolate + H+ (R01655, EC 3.5.4.9). Catalysed by methylenetetrahydrofolate dehydrogenase (NADP+) / methenyltetrahydrofolate cyclohydrolase: folD.
Step 4: 10-Formyltetrahydrofolate => Tetrahydrofolate. Tetrahydrofolate + Formate + ATP <=> ADP + Orthophosphate + 10-Formyltetrahydrofolate (R00943, EC 6.3.4.3). Catalysed by formate--tetrahydrofolate ligase: EQY75_01830.

## Lipoic acid biosynthesis, plants and bacteria, octanoyl-ACP => dihydrolipoyl-E2/H (module M00881, complete in this genome)
Step 1: Octanoyl-[acp] => [Lipoyl-carrier protein E2]-N6-octanoyl-L-lysine. Octanoyl-[acp] + Lipoyl-carrier protein E2 <=> [Lipoyl-carrier protein E2]-N6-octanoyl-L-lysine + Acyl-carrier protein (R12427, EC 2.3.1.181). Catalysed by lipoyl(octanoyl) transferase: lipB (EQY75_10575).
Step 2: [Lipoyl-carrier protein E2]-N6-octanoyl-L-lysine => Enzyme N6-(dihydrolipoyl)lysine. [Lipoyl-carrier protein E2]-N6-octanoyl-L-lysine + [Fe-S] cluster scaffold protein carrying a [4Fe-4S]2+ cluster + 2 S-Adenosyl-L-methionine + 2 Reduced [2Fe-2S] ferredoxin + 8 H+ <=> Enzyme N6-(dihydrolipoyl)lysine + [Fe-S] cluster scaffold protein + 2 Hydrogen sulfide + 4 Fe2+ + 2 L-Methionine + 2 5'-Deoxyadenosine + 2 Oxidized [2Fe-2S] ferredoxin (R12423, EC 2.8.1.8). Catalysed by lipoyl synthase: lipA (EQY75_02390).
Step 3: From the substrate of step 1: Octanoyl-[acp] => [Glycine cleavage system H]-N6-octanoyl-L-lysine. Octanoyl-[acp] + Glycine cleavage system H <=> [Glycine cleavage system H]-N6-octanoyl-L-lysine + Acyl-carrier protein (R12428, EC 2.3.1.181). Catalysed by lipoyl(octanoyl) transferase: lipB.
Step 4: [Glycine cleavage system H]-N6-octanoyl-L-lysine => Dihydrolipoylprotein. [Glycine cleavage system H]-N6-octanoyl-L-lysine + [Fe-S] cluster scaffold protein carrying a [4Fe-4S]2+ cluster + 2 S-Adenosyl-L-methionine + 2 Reduced [2Fe-2S] ferredoxin + 8 H+ <=> Dihydrolipoylprotein + [Fe-S] cluster scaffold protein + 2 Hydrogen sulfide + 4 Fe2+ + 2 L-Methionine + 2 5'-Deoxyadenosine + 2 Oxidized [2Fe-2S] ferredoxin (R12424, EC 2.8.1.8). Catalysed by lipoyl synthase: lipA.

## Heme biosynthesis, plants and bacteria, glutamate => heme (module M00121, partly present)
Step 1: L-Glutamate => L-Glutamyl-tRNA(Glu). tRNA(Glu) + L-Glutamate + ATP <=> L-Glutamyl-tRNA(Glu) + Diphosphate + AMP (R05578, EC 6.1.1.17). Catalysed by glutamyl-tRNA synthetase: EQY75_13045.
Step 2: L-Glutamyl-tRNA(Glu) => (S)-4-Amino-5-oxopentanoate. L-Glutamyl-tRNA(Glu) + NADPH + H+ <=> (S)-4-Amino-5-oxopentanoate + tRNA(Glu) + NADP+ (R04109, EC 1.2.1.70). Catalysed by glutamyl-tRNA reductase: EQY75_08425, hemA (EQY75_13665).
Step 3: (S)-4-Amino-5-oxopentanoate => 5-Aminolevulinate. 5-Aminolevulinate <=> (S)-4-Amino-5-oxopentanoate (R02272, EC 5.4.3.8). Catalysed by glutamate-1-semialdehyde 2,1-aminomutase: hemL (EQY75_10620).
Step 4: 5-Aminolevulinate => Porphobilinogen. 2 5-Aminolevulinate <=> Porphobilinogen + 2 H2O (R00036, EC 4.2.1.24). Catalysed by porphobilinogen synthase: hemB (EQY75_13630).
Step 5: Porphobilinogen => Hydroxymethylbilane. 4 Porphobilinogen + H2O <=> Hydroxymethylbilane + 4 Ammonia (R00084, EC 2.5.1.61). Catalysed by hydroxymethylbilane synthase: EQY75_13660.
Step 6: Hydroxymethylbilane => Uroporphyrinogen III. Hydroxymethylbilane <=> Uroporphyrinogen III + H2O (R03165, EC 4.2.1.75). Catalysed by uroporphyrinogen-III synthase: EQY75_11545, EQY75_13655.
Step 7: Uroporphyrinogen III => Coproporphyrinogen III. Reaction R03197. No gene is listed for this step.
Step 8: Coproporphyrinogen III => Protoporphyrinogen IX. Coproporphyrinogen III + Oxygen <=> Protoporphyrinogen IX + 2 CO2 + 2 H2O (R03220, EC 1.3.3.3). Catalysed by coproporphyrinogen III oxidase: EQY75_13640. Alternatively: Coproporphyrinogen III + 2 S-Adenosyl-L-methionine <=> Protoporphyrinogen IX + 2 CO2 + 2 L-Methionine + 2 5'-Deoxyadenosine (R06895, EC 1.3.98.3). Catalysed by oxygen-independent coproporphyrinogen III oxidase: hemN (EQY75_00790).
Step 9: Protoporphyrinogen IX => Protoporphyrin. Protoporphyrinogen IX + 3 Acceptor <=> Protoporphyrin + 3 Reduced acceptor (R12605, EC 1.3.99.-). Catalysed by protoporphyrinogen IX oxidase: EQY75_13735.
Step 10: Protoporphyrin => Heme. Protoporphyrin + Fe2+ <=> Heme + 2 H+ (R00310, EC 4.98.1.1). Catalysed by protoporphyrin/coproporphyrin ferrochelatase: EQY75_13705.

## Riboflavin biosynthesis, plants and bacteria, GTP => riboflavin/FMN/FAD (module M00125, partly present)
Step 1: GTP => 2,5-Diamino-6-(5-phospho-D-ribosylamino)pyrimidin-4(3H)-one. GTP + 4 H2O <=> Formate + 2,5-Diamino-6-(5-phospho-D-ribosylamino)pyrimidin-4(3H)-one + 2 Orthophosphate (R00425, EC 3.5.4.25). Catalysed by 3,4-dihydroxy 2-butanone 4-phosphate synthase / GTP cyclohydrolase II: ribB (EQY75_05535).
Step 2: 2,5-Diamino-6-(5-phospho-D-ribosylamino)pyrimidin-4(3H)-one => 5-Amino-6-(5'-phosphoribosylamino)uracil. 2,5-Diamino-6-(5-phospho-D-ribosylamino)pyrimidin-4(3H)-one + H2O <=> 5-Amino-6-(5'-phosphoribosylamino)uracil + Ammonia (R03459, EC 3.5.4.26). Catalysed by diaminohydroxyphosphoribosylaminopyrimidine deaminase / 5-amino-6-(5-phosphoribosylamino)uracil reductase: ribD (EQY75_07475).
Step 3: 5-Amino-6-(5'-phosphoribosylamino)uracil => 5-Amino-6-(5'-phospho-D-ribitylamino)uracil. 5-Amino-6-(5'-phospho-D-ribitylamino)uracil + NADP+ <=> 5-Amino-6-(5'-phosphoribosylamino)uracil + NADPH + H+ (R03458, EC 1.1.1.193). Catalysed by diaminohydroxyphosphoribosylaminopyrimidine deaminase / 5-amino-6-(5-phosphoribosylamino)uracil reductase: ribD.
Step 4: 5-Amino-6-(5'-phospho-D-ribitylamino)uracil => 5-Amino-6-(1-D-ribitylamino)uracil. Reaction R07280. No gene is listed for this step.
Step 5: New starting compound: D-Ribulose 5-phosphate => L-3,4-Dihydroxybutan-2-one 4-phosphate. D-Ribulose 5-phosphate <=> L-3,4-Dihydroxybutan-2-one 4-phosphate + Formate (R07281, EC 4.1.99.12). Catalysed by 3,4-dihydroxy 2-butanone 4-phosphate synthase / GTP cyclohydrolase II: ribB.
Step 6: 5-Amino-6-(1-D-ribitylamino)uracil + L-3,4-Dihydroxybutan-2-one 4-phosphate => 6,7-Dimethyl-8-(D-ribityl)lumazine. 5-Amino-6-(1-D-ribitylamino)uracil + L-3,4-Dihydroxybutan-2-one 4-phosphate <=> 6,7-Dimethyl-8-(D-ribityl)lumazine + 2 H2O + Orthophosphate (R04457, EC 2.5.1.78). Catalysed by 6,7-dimethyl-8-ribityllumazine synthase: EQY75_08570.
Step 7: 6,7-Dimethyl-8-(D-ribityl)lumazine => Riboflavin. 2 6,7-Dimethyl-8-(D-ribityl)lumazine <=> Riboflavin + 5-Amino-6-(1-D-ribitylamino)uracil (R00066, EC 2.5.1.9). Catalysed by riboflavin synthase: EQY75_12605.
Step 8: Riboflavin => FMN. ATP + Riboflavin <=> ADP + FMN (R00549, EC 2.7.1.26). Catalysed by riboflavin kinase / FMN adenylyltransferase: EQY75_00605.
Step 9: FMN => FAD. ATP + FMN <=> Diphosphate + FAD (R00161, EC 2.7.7.2). Catalysed by riboflavin kinase / FMN adenylyltransferase: EQY75_00605.

## Tetrahydrofolate biosynthesis, GTP => THF (module M00126, partly present)
Step 1: GTP => Formamidopyrimidine nucleoside triphosphate. GTP + H2O <=> Formamidopyrimidine nucleoside triphosphate (R00428, EC 3.5.4.16). Catalysed by GTP cyclohydrolase IA: folE (EQY75_06785), folE (EQY75_09575).
Step 2: Formamidopyrimidine nucleoside triphosphate => 2,5-Diaminopyrimidine nucleoside triphosphate. Formamidopyrimidine nucleoside triphosphate + H2O <=> 2,5-Diaminopyrimidine nucleoside triphosphate + Formate (R05046, EC 3.5.4.16). Catalysed by GTP cyclohydrolase IA: folE.
Step 3: 2,5-Diaminopyrimidine nucleoside triphosphate <=> 2,5-Diamino-6-(5'-triphosphoryl-3',4'-trihydroxy-2'-oxopentyl)-amino-4-oxopyrimidine (R05048, EC 3.5.4.16). Catalysed by GTP cyclohydrolase IA: folE.
Step 4: 2,5-Diamino-6-(5'-triphosphoryl-3',4'-trihydroxy-2'-oxopentyl)-amino-4-oxopyrimidine => 7,8-Dihydroneopterin 3'-triphosphate. 7,8-Dihydroneopterin 3'-triphosphate + H2O <=> 2,5-Diamino-6-(5'-triphosphoryl-3',4'-trihydroxy-2'-oxopentyl)-amino-4-oxopyrimidine (R04639, EC 3.5.4.16). Catalysed by GTP cyclohydrolase IA: folE.
Step 5: 7,8-Dihydroneopterin 3'-triphosphate => Dihydroneopterin phosphate. Reaction R04638. No gene is listed for this step.
Step 6: Dihydroneopterin phosphate => 7,8-Dihydroneopterin. Reaction R04621. No gene is listed for this step.
Alternative to steps 5-6: 7,8-Dihydroneopterin 3'-triphosphate => 7,8-Dihydroneopterin. 7,8-Dihydroneopterin 3'-triphosphate + 3 H2O <=> 7,8-Dihydroneopterin + 3 Orthophosphate (R04620, EC 3.1.3.1). Catalysed by alkaline phosphatase: EQY75_05225; alkaline phosphatase D: EQY75_08600.
Step 7: 7,8-Dihydroneopterin => 6-(Hydroxymethyl)-7,8-dihydropterin. 7,8-Dihydroneopterin <=> Glycolaldehyde + 6-(Hydroxymethyl)-7,8-dihydropterin (R03504, EC 4.1.2.25). Catalysed by 7,8-dihydroneopterin aldolase/epimerase/oxygenase: folB (EQY75_13010).
Step 8: 6-(Hydroxymethyl)-7,8-dihydropterin => 6-Hydroxymethyl-7,8-dihydropterin diphosphate. Reaction R03503. No gene is listed for this step.
Step 9: From the product of step 7: 6-(Hydroxymethyl)-7,8-dihydropterin => Dihydropteroate. 6-(Hydroxymethyl)-7,8-dihydropterin + 4-Aminobenzoate <=> Dihydropteroate + H2O (R03066, EC 2.5.1.15). Catalysed by dihydropteroate synthase: folP (EQY75_09495).
Step 10: From the product of step 8: 6-Hydroxymethyl-7,8-dihydropterin diphosphate => Dihydropteroate. 6-Hydroxymethyl-7,8-dihydropterin diphosphate + 4-Aminobenzoate <=> Diphosphate + Dihydropteroate (R03067, EC 2.5.1.15). Catalysed by dihydropteroate synthase: folP.
Step 11: Dihydropteroate => Dihydrofolate. ATP + Dihydropteroate + L-Glutamate <=> ADP + Orthophosphate + Dihydrofolate (R02237, EC 6.3.2.12, 6.3.2.17). Catalysed by dihydrofolate synthase / folylpolyglutamate synthase: EQY75_10445.
Step 12: Dihydrofolate <=> Tetrahydrofolate. Tetrahydrofolate + NAD+ <=> Dihydrofolate + NADH + H+ (R00936, EC 1.5.1.3). Catalysed by dihydrofolate reductase: EQY75_01655. Alternatively: Tetrahydrofolate + NADP+ <=> Dihydrofolate + NADPH + H+ (R00939, EC 1.5.1.3). Catalysed by dihydrofolate reductase: EQY75_01655.

## Menaquinone biosynthesis, chorismate (+ polyprenyl-PP) => menaquinol (module M00116, partly present)
Step 1: Chorismate <=> Isochorismate. Reaction R01717. No gene is listed for this step.
Step 2: Isochorismate => 2-Succinyl-5-enolpyruvyl-6-hydroxy-3-cyclohexene-1-carboxylate. Isochorismate + 2-Oxoglutarate <=> 2-Succinyl-5-enolpyruvyl-6-hydroxy-3-cyclohexene-1-carboxylate + CO2 (R08165, EC 2.2.1.9). Catalysed by 2-succinyl-5-enolpyruvyl-6-hydroxy-3-cyclohexene-1-carboxylate synthase: menD (EQY75_07115).
Step 3: 2-Succinyl-5-enolpyruvyl-6-hydroxy-3-cyclohexene-1-carboxylate => (1R,6R)-6-Hydroxy-2-succinylcyclohexa-2,4-diene-1-carboxylate. Reaction R08166. No gene is listed for this step.
Step 4: (1R,6R)-6-Hydroxy-2-succinylcyclohexa-2,4-diene-1-carboxylate => 2-Succinylbenzoate. 2-Succinylbenzoate + H2O <=> (1R,6R)-6-Hydroxy-2-succinylcyclohexa-2,4-diene-1-carboxylate (R04031, EC 4.2.1.113). Catalysed by o-succinylbenzoate synthase: EQY75_07075.
Step 5: 2-Succinylbenzoate => 2-Succinylbenzoyl-CoA. ATP + 2-Succinylbenzoate + CoA <=> AMP + Diphosphate + 2-Succinylbenzoyl-CoA (R04030, EC 6.2.1.26). Catalysed by o-succinylbenzoate---CoA ligase: EQY75_07065.
Step 6: 2-Succinylbenzoyl-CoA => 1,4-Dihydroxy-2-naphthoyl-CoA. 2-Succinylbenzoyl-CoA <=> 1,4-Dihydroxy-2-naphthoyl-CoA + H2O (R07263, EC 4.1.3.36). Catalysed by naphthoate synthase: EQY75_06350.
Step 7: 1,4-Dihydroxy-2-naphthoyl-CoA => 1,4-Dihydroxy-2-naphthoate. 1,4-Dihydroxy-2-naphthoyl-CoA + H2O <=> 1,4-Dihydroxy-2-naphthoate + CoA (R07262, EC 3.1.2.28). Catalysed by 1,4-dihydroxy-2-naphthoyl-CoA hydrolase: EQY75_07125.
Step 8: 1,4-Dihydroxy-2-naphthoate + all-trans-Polyprenyl diphosphate => Demethylmenaquinol. all-trans-Polyprenyl diphosphate + 1,4-Dihydroxy-2-naphthoate <=> Demethylmenaquinol + Diphosphate + CO2 (R10757, EC 2.5.1.74). Catalysed by 1,4-dihydroxy-2-naphthoate polyprenyltransferase: menA (EQY75_07095).
Step 9: Demethylmenaquinol => Menaquinol. Demethylmenaquinol + S-Adenosyl-L-methionine <=> Menaquinol + S-Adenosyl-L-homocysteine (R09736, EC 2.1.1.163). Catalysed by demethylmenaquinone methyltransferase / 2-methoxy-6-polyprenyl-1,4-benzoquinol methylase: ubiE (EQY75_02145).

## De novo pyrimidine biosynthesis, glutamine (+ PRPP) => UMP (module M00051, partly present)
Step 1: L-Glutamine => Carbamoyl phosphate. 2 ATP + L-Glutamine + HCO3- + H2O <=> 2 ADP + Orthophosphate + L-Glutamate + Carbamoyl phosphate (R00575, EC 6.3.5.5). Catalysed by carbamoyl-phosphate synthase small subunit: carA (EQY75_10035).
Step 2: Carbamoyl phosphate => N-Carbamoyl-L-aspartate. Carbamoyl phosphate + L-Aspartate <=> Orthophosphate + N-Carbamoyl-L-aspartate (R01397, EC 2.1.3.2). Catalysed by aspartate carbamoyltransferase catalytic subunit: EQY75_04015.
Step 3: N-Carbamoyl-L-aspartate => (S)-Dihydroorotate. (S)-Dihydroorotate + H2O <=> N-Carbamoyl-L-aspartate (R01993, EC 3.5.2.3). Catalysed by dihydroorotase: EQY75_06840, EQY75_11525.
Step 4: (S)-Dihydroorotate => Orotate. (S)-Dihydroorotate + Quinone <=> Orotate + Hydroquinone (R01868, EC 1.3.5.2). Catalysed by dihydroorotate dehydrogenase: EQY75_09080.
Step 5: Orotate + 5-Phospho-alpha-D-ribose 1-diphosphate => Orotidine 5'-phosphate. Orotidine 5'-phosphate + Diphosphate <=> Orotate + 5-Phospho-alpha-D-ribose 1-diphosphate (R01870, EC 2.4.2.10). Catalysed by orotate phosphoribosyltransferase: EQY75_02500.
Step 6: Orotidine 5'-phosphate => UMP. Orotidine 5'-phosphate <=> UMP + CO2 (R00965, EC 4.1.1.23). Catalysed by orotidine-5'-phosphate decarboxylase: pyrF (EQY75_09320).

## Pimeloyl-ACP biosynthesis, BioC-BioH pathway, malonyl-ACP => pimeloyl-ACP (module M00572, partly present)
Step 1: Malonyl-[acyl-carrier protein] => Malonyl-[acp] methyl ester. Reaction R09543. No gene is listed for this step.
Step 2: Malonyl-[acp] methyl ester => 3-Ketoglutaryl-[acp] methyl ester. Reaction R10115. No gene is listed for this step.
Step 3: 3-Ketoglutaryl-[acp] methyl ester => 3-Hydroxyglutaryl-[acp] methyl ester. 3-Ketoglutaryl-[acp] methyl ester + NADPH + H+ <=> 3-Hydroxyglutaryl-[acp] methyl ester + NADP+ (R10116, EC 1.1.1.100). Catalysed by 3-oxoacyl-[acyl-carrier protein] reductase: EQY75_06200, fabG (EQY75_06575), EQY75_10290.
Step 4: 3-Hydroxyglutaryl-[acp] methyl ester => Enoylglutaryl-[acp] methyl ester. 3-Hydroxyglutaryl-[acp] methyl ester <=> Enoylglutaryl-[acp] methyl ester + H2O (R10117, EC 4.2.1.59). Catalysed by 3-hydroxyacyl-[acyl-carrier-protein] dehydratase: EQY75_06050.
Step 5: Enoylglutaryl-[acp] methyl ester => Glutaryl-[acp] methyl ester. Enoylglutaryl-[acp] methyl ester + NADPH + H+ <=> Glutaryl-[acp] methyl ester + NADP+ (R10118, EC 1.3.1.10). Catalysed by enoyl-[acyl-carrier protein] reductase I: EQY75_07405.
Step 6: Glutaryl-[acp] methyl ester => 3-Ketopimeloyl-[acp] methyl ester. Reaction R10119. No gene is listed for this step.
Step 7: 3-Ketopimeloyl-[acp] methyl ester => 3-Hydroxypimeloyl-[acp] methyl ester. 3-Ketopimeloyl-[acp] methyl ester + NADPH + H+ <=> 3-Hydroxypimeloyl-[acp] methyl ester + NADP+ (R10120, EC 1.1.1.100). Catalysed by 3-oxoacyl-[acyl-carrier protein] reductase: EQY75_06200, fabG, EQY75_10290.
Step 8: 3-Hydroxypimeloyl-[acp] methyl ester => Enoylpimeloyl-[acp] methyl ester. 3-Hydroxypimeloyl-[acp] methyl ester <=> Enoylpimeloyl-[acp] methyl ester + H2O (R10121, EC 4.2.1.59). Catalysed by 3-hydroxyacyl-[acyl-carrier-protein] dehydratase: EQY75_06050.
Step 9: Enoylpimeloyl-[acp] methyl ester => Pimeloyl-[acyl-carrier protein] methyl ester. Enoylpimeloyl-[acp] methyl ester + NADPH + H+ <=> Pimeloyl-[acyl-carrier protein] methyl ester + NADP+ (R10122, EC 1.3.1.10). Catalysed by enoyl-[acyl-carrier protein] reductase I: EQY75_07405.
Step 10: Pimeloyl-[acyl-carrier protein] methyl ester => Pimeloyl-[acyl-carrier protein]. Reaction R09725. No gene is listed for this step.

## Pantothenate biosynthesis, valine/L-aspartate => pantothenate (module M00119, partly present)
Step 1: L-Valine <=> 3-Methyl-2-oxobutanoic acid. L-Valine + 2-Oxoglutarate <=> 3-Methyl-2-oxobutanoic acid + L-Glutamate (R01214, EC 2.6.1.42). Catalysed by branched-chain amino acid aminotransferase: EQY75_04815, EQY75_09230.
Step 2: 3-Methyl-2-oxobutanoic acid => 2-Dehydropantoate. 5,10-Methylenetetrahydrofolate + 3-Methyl-2-oxobutanoic acid + H2O <=> Tetrahydrofolate + 2-Dehydropantoate (R01226, EC 2.1.2.11). Catalysed by 3-methyl-2-oxobutanoate hydroxymethyltransferase: panB (EQY75_07175).
Step 3: 2-Dehydropantoate => (R)-Pantoate. Reaction R02472. No gene is listed for this step.
Step 4: New starting compound: L-Aspartate => beta-Alanine. L-Aspartate <=> beta-Alanine + CO2 (R00489, EC 4.1.1.11). Catalysed by aspartate 1-decarboxylase: EQY75_11910.
Step 5: (R)-Pantoate + beta-Alanine => Pantothenate. ATP + (R)-Pantoate + beta-Alanine <=> AMP + Diphosphate + Pantothenate (R02473, EC 6.3.2.1). Catalysed by pantoate--beta-alanine ligase: EQY75_11905.

## Biotin biosynthesis, pimeloyl-ACP/CoA => biotin (module M00123, partly present)
Step 1: Pimeloyl-[acyl-carrier protein] => 8-Amino-7-oxononanoate. Pimeloyl-[acyl-carrier protein] + L-Alanine <=> 8-Amino-7-oxononanoate + Acyl-carrier protein + CO2 (R10124, EC 2.3.1.47). Catalysed by 8-amino-7-oxononanoate synthase: EQY75_08240, EQY75_11865.
Step 2: New starting compound: Pimeloyl-CoA => 8-Amino-7-oxononanoate. Pimeloyl-CoA + L-Alanine <=> 8-Amino-7-oxononanoate + CoA + CO2 (R03210, EC 2.3.1.47). Catalysed by 8-amino-7-oxononanoate synthase: EQY75_08240, EQY75_11865.
Step 3: 8-Amino-7-oxononanoate => 7,8-Diaminononanoate. Reaction R03231. No gene is listed for this step.
Step 4: 7,8-Diaminononanoate => Dethiobiotin. ATP + 7,8-Diaminononanoate + CO2 <=> ADP + Orthophosphate + Dethiobiotin (R03182, EC 6.3.3.3). Catalysed by dethiobiotin synthetase: bioD (EQY75_11855).
Step 5: Dethiobiotin => Biotin. Dethiobiotin + Sulfur donor + 2 S-Adenosyl-L-methionine + 2 e- + 2 H+ <=> Biotin + 2 L-Methionine + 2 5'-Deoxyadenosine (R01078, EC 2.8.1.6). Catalysed by biotin synthase: bioB (EQY75_11835).

## Molybdenum cofactor biosynthesis, GTP => molybdenum cofactor (module M00880, partly present)
Step 1: GTP => (8S)-3',8-Cyclo-7,8-dihydroguanosine 5'-triphosphate. GTP + S-Adenosyl-L-methionine + Reduced acceptor <=> (8S)-3',8-Cyclo-7,8-dihydroguanosine 5'-triphosphate + 5'-Deoxyadenosine + L-Methionine + Acceptor (R09394, EC 4.1.99.22). Catalysed by GTP 3',8-cyclase: moaA (EQY75_06310).
Step 2: (8S)-3',8-Cyclo-7,8-dihydroguanosine 5'-triphosphate => Precursor Z. (8S)-3',8-Cyclo-7,8-dihydroguanosine 5'-triphosphate + H2O <=> Precursor Z + Diphosphate (R11372, EC 4.6.1.17). Catalysed by cyclic pyranopterin monophosphate synthase: moaC (EQY75_00320).
Step 3: Precursor Z => Molybdopterin. Precursor Z + 2 Thiocarboxy-[sulfur-carrier protein] <=> Molybdopterin + 2 Sulfur-carrier protein (R09395, EC 2.8.1.12). Catalysed by molybdopterin synthase catalytic subunit: EQY75_00315.
Step 4: Molybdopterin => Adenylated molybdopterin. Reaction R09726. No gene is listed for this step.
Step 5: Adenylated molybdopterin => Molybdoenzyme molybdenum cofactor. Adenylated molybdopterin + Molybdate <=> Molybdoenzyme molybdenum cofactor + AMP + H2O (R09735, EC 2.10.1.1). Catalysed by molybdopterin molybdotransferase: EQY75_06295.

## Further reactions
Thiamin monophosphate => Thiamin diphosphate. ATP + Thiamin monophosphate <=> ADP + Thiamin diphosphate (R00617, EC 2.7.4.16). Catalysed by thiamine-monophosphate kinase: thiL (EQY75_13530).
2-Methoxy-6-all-trans-polyprenyl-1,4-benzoquinol => 5-Methoxy-2-methyl-3-(all-trans-polyprenyl)benzene-1,4-diol. S-Adenosyl-L-methionine + 2-Methoxy-6-all-trans-polyprenyl-1,4-benzoquinol <=> S-Adenosyl-L-homocysteine + 5-Methoxy-2-methyl-3-(all-trans-polyprenyl)benzene-1,4-diol (R09737, EC 2.1.1.201). Catalysed by demethylmenaquinone methyltransferase / 2-methoxy-6-polyprenyl-1,4-benzoquinol methylase: ubiE.
Cob(II)yrinate a,c diamide => Adenosyl cobyrinate a,c diamide. 2 ATP + 2 Cob(II)yrinate a,c diamide + [Reduced NADPH---hemoprotein reductase] <=> 2 Triphosphate + 2 Adenosyl cobyrinate a,c diamide + [Oxidized NADPH---hemoprotein reductase] (R12184, EC 2.5.1.17). Catalysed by cob(I)alamin adenosyltransferase: EQY75_03565.
Coproporphyrin III => Fe-coproporphyrin III. Fe-coproporphyrin III + 2 H+ <=> Coproporphyrin III + Fe2+ (R11329, EC 4.99.1.9). Catalysed by protoporphyrin/coproporphyrin ferrochelatase: EQY75_13705.
L-Tryptophan => L-Formylkynurenine. L-Tryptophan + Oxygen <=> L-Formylkynurenine (R00678, EC 1.13.11.11). Catalysed by tryptophan 2,3-dioxygenase: EQY75_12040.
L-Kynurenine => 3-Hydroxy-L-kynurenine. L-Kynurenine + Oxygen + NADPH + H+ <=> 3-Hydroxy-L-kynurenine + NADP+ + H2O (R01960, EC 1.14.13.9). Catalysed by kynurenine 3-monooxygenase: EQY75_02355.
3-Hydroxy-L-kynurenine => 3-Hydroxyanthranilate. 3-Hydroxy-L-kynurenine + H2O <=> 3-Hydroxyanthranilate + L-Alanine (R02668, EC 3.7.1.3). Catalysed by kynureninase: kynU (EQY75_02315).
Deamino-NAD+ => NAD+. ATP + Deamino-NAD+ + Ammonia <=> AMP + Diphosphate + NAD+ (R00189, EC 6.3.1.5). Catalysed by NAD+ synthase: nadE (EQY75_01950), nadE (EQY75_04595).
D-Fructose 6-phosphate => D-Mannose 6-phosphate. D-Mannose 6-phosphate <=> D-Fructose 6-phosphate (R00772, EC 5.3.1.8). Catalysed by mannose-6-phosphate isomerase: EQY75_02825.
UDP-glucose => UDP-glucuronate. UDP-glucose + H2O + 2 NAD+ <=> UDP-glucuronate + 2 NADH + 2 H+ (R00286, EC 1.1.1.22). Catalysed by UDPglucose 6-dehydrogenase: EQY75_13250.
L-Gulonate => L-Gulono-1,4-lactone. L-Gulono-1,4-lactone + H2O <=> L-Gulonate (R02933, EC 3.1.1.17). Catalysed by gluconolactonase: EQY75_12915.
2-Oxo-3-hydroxy-4-phosphobutanoate <=> O-Phospho-4-hydroxy-L-threonine. O-Phospho-4-hydroxy-L-threonine + 2-Oxoglutarate <=> 2-Oxo-3-hydroxy-4-phosphobutanoate + L-Glutamate (R05085, EC 2.6.1.52). Catalysed by phosphoserine aminotransferase: serC (EQY75_06755).
3-Amino-2-oxopropyl phosphate => Pyridoxine phosphate. 3-Amino-2-oxopropyl phosphate + 1-Deoxy-D-xylulose 5-phosphate <=> Pyridoxine phosphate + Orthophosphate + 2 H2O (R05838, EC 2.6.99.2). Catalysed by pyridoxine 5-phosphate synthase: EQY75_01610.
Pyridoxine phosphate => Pyridoxal phosphate. Pyridoxine phosphate + Oxygen <=> Hydrogen peroxide + Pyridoxal phosphate (R00278, EC 1.4.3.5). Catalysed by pyridoxamine 5'-phosphate oxidase: EQY75_03750, pdxH (EQY75_04035).
Thiamin monophosphate => Thiamine. Thiamin monophosphate + H2O <=> Thiamine + Orthophosphate (R02135, EC 3.1.3.1). Catalysed by alkaline phosphatase: EQY75_05225.
3-Aminopropanal => beta-Alanine. 3-Aminopropanal + NAD+ + H2O <=> beta-Alanine + NADH + H+ (R00904, EC 1.2.1.3). Catalysed by aldehyde dehydrogenase (NAD+): EQY75_05745.
8-Amino-7-(carboxyamino)nonanoate => Dethiobiotin. 8-Amino-7-(carboxyamino)nonanoate + ATP <=> Dethiobiotin + ADP + Orthophosphate (R12934, EC 6.3.3.3). Catalysed by dethiobiotin synthetase: bioD.
Chorismate => 4-Amino-4-deoxychorismate. Chorismate + L-Glutamine <=> 4-Amino-4-deoxychorismate + L-Glutamate (R01716, EC 2.6.1.85). Catalysed by para-aminobenzoate synthetase component I: EQY75_11120.
4-Amino-4-deoxychorismate => 4-Aminobenzoate. 4-Amino-4-deoxychorismate <=> 4-Aminobenzoate + Pyruvate (R05553, EC 4.1.3.38). Catalysed by 4-amino-4-deoxychorismate lyase: EQY75_11125.
Heme => Heme O. Heme + H2O + trans,trans-Farnesyl diphosphate <=> Heme O + Diphosphate (R07411, EC 2.5.1.141). Catalysed by heme o synthase: cyoE (EQY75_01335).
Heme O => Heme A. Heme O + H2O + 2 Acceptor <=> Heme A + 2 Reduced acceptor (R07412, EC 1.17.99.9). Catalysed by heme a synthase: EQY75_08975.
GTP => 7,8-Dihydroneopterin 3'-triphosphate. GTP + H2O <=> 7,8-Dihydroneopterin 3'-triphosphate + Formate (R00424, EC 3.5.4.16). Catalysed by GTP cyclohydrolase IA: folE.
7,8-Dihydroneopterin 3'-triphosphate => 6-Pyruvoyltetrahydropterin. 7,8-Dihydroneopterin 3'-triphosphate <=> 6-Pyruvoyltetrahydropterin + Triphosphate (R04286, EC 4.2.3.12). Catalysed by 6-pyruvoyltetrahydropterin/6-carboxytetrahydropterin synthase: EQY75_02815, EQY75_12495.
NAD+ => NADP+. ATP + NAD+ <=> ADP + NADP+ (R00104, EC 2.7.1.23). Catalysed by NAD+ kinase: EQY75_01620.
Dihydrofolate <=> Folate. Dihydrofolate + NAD+ <=> Folate + NADH + H+ (R02235, EC 1.5.1.3). Catalysed by dihydrofolate reductase: EQY75_01655.
Folate => Tetrahydrofolate. Tetrahydrofolate + 2 NAD+ <=> Folate + 2 NADH + 2 H+ (R00937, EC 1.5.1.3). Catalysed by dihydrofolate reductase: EQY75_01655.
Tetrahydrofolate <=> THF-L-glutamate. ATP + Tetrahydrofolate + L-Glutamate <=> ADP + Orthophosphate + THF-L-glutamate (R00942, EC 6.3.2.17). Catalysed by dihydrofolate synthase / folylpolyglutamate synthase: EQY75_10445.
Folate => Tetrahydrofolate. Tetrahydrofolate + 2 NADP+ <=> Folate + 2 NADPH + 2 H+ (R00940, EC 1.5.1.3). Catalysed by dihydrofolate reductase: EQY75_01655.
Dihydrofolate <=> Folate. Dihydrofolate + NADP+ <=> Folate + NADPH + H+ (R02236, EC 1.5.1.3). Catalysed by dihydrofolate reductase: EQY75_01655.
UDP-glucuronate <=> UDP-D-galacturonate (R01385, EC 5.1.3.6). Catalysed by UDP-glucuronate 4-epimerase: EQY75_04705.
Enzyme N6-(dihydrolipoyl)lysine <=> Enzyme N6-(lipoyl)lysine. Enzyme N6-(dihydrolipoyl)lysine + NAD+ <=> Enzyme N6-(lipoyl)lysine + NADH + H+ (R07618, EC 1.8.1.4). Catalysed by dihydrolipoyl dehydrogenase: lpdA (EQY75_03925).
L-Methionine => S-Adenosyl-L-methionine. Orthophosphate + Diphosphate + S-Adenosyl-L-methionine <=> ATP + L-Methionine + H2O (R00177, EC 2.5.1.6). Catalysed by S-adenosylmethionine synthetase: EQY75_01725.
Cob(I)alamin => Cobamide coenzyme. ATP + Cob(I)alamin <=> Triphosphate + Cobamide coenzyme (R01492, EC 2.5.1.17). Catalysed by cob(I)alamin adenosyltransferase: EQY75_03565.
3-(4-Hydroxyphenyl)pyruvate => Homogentisate. 3-(4-Hydroxyphenyl)pyruvate + Oxygen <=> Homogentisate + CO2 (R02521, EC 1.13.11.27). Catalysed by 4-hydroxyphenylpyruvate dioxygenase: hppD (EQY75_12050).
L-Cysteine => [Enzyme]-S-sulfanylcysteine. [Enzyme]-cysteine + L-Cysteine <=> [Enzyme]-S-sulfanylcysteine + L-Alanine (R07460, EC 2.8.1.7). Catalysed by cysteine desulfurase: EQY75_03640.
7,8-Dihydrobiopterin => Tetrahydrobiopterin. Tetrahydrobiopterin + NADP+ <=> 7,8-Dihydrobiopterin + NADPH + H+ (R11765, EC 1.5.1.3). Catalysed by dihydrofolate reductase: EQY75_01655.
THF-polyglutamate <=> THF-polyglutamate. ATP + THF-polyglutamate(n) + L-Glutamate <=> ADP + Orthophosphate + THF-polyglutamate(n+1) (R04241, EC 6.3.2.17). Catalysed by dihydrofolate synthase / folylpolyglutamate synthase: EQY75_10445.

## Modules complete in this genome
Adenine ribonucleotide biosynthesis, IMP => ADP,ATP (M00049)
Pyrimidine ribonucleotide biosynthesis, UMP => UDP/UTP,CDP/CTP (M00052)
C1-unit interconversion, prokaryotes (M00140)
Coenzyme A biosynthesis, pantothenate => CoA (M00120)
Lipoic acid biosynthesis, plants and bacteria, octanoyl-ACP => dihydrolipoyl-E2/H (M00881)
